Terpenoid backbone biosynthesis in Homo sapiens
Subsystem of iBM3063 (saranicolesousa/S4WC), a genome-scale metabolic model of Homo sapiens. It holds 3 reactions and 4 genes.
The model file names no subsystems; reactions are grouped by the subsystem or pathway that their identifiers have in BiGG, VMH, KEGG or MetaCyc, so a group may be only a fragment of its pathway.

1. cis-prenyltransferase step 01 (0281), EC 2.5.1.87
   farnesyl diphosphate + isopentenyl diphosphate => diphosphate + geranylgeranyl diphosphate  (lipid particle)
   Genes: IRF7 or GUCA1A
   Evidence: PMID 12702274
   KEGG R02061; MetaNetX MNXR99650
   Note: Added from model Yeast8.4.2, from metaDraft

2. S-Adenosyl-L-methionine:protein-C-terminal-S-farnesyl-L-cysteine O-methyltransferase (4233), EC 2.1.1.100
   S-adenosyl-L-methionine + Protein C-terminal S-farnesyl-L-cysteine <=> S-adenosyl-L-homocysteine + Protein C-terminal S-farnesyl-L-cysteine methyl ester  (cytosol)
   Genes: IFNA10
   KEGG R04496; MetaNetX MNXR108926
   Note: added after new annotation (PR #142);Added from model Yeast8.4.2, from metaDraft

3. (2E,6E)-farnesyl-diphosphate:isopentenyl-diphosphate cistransferase (adding 8 isopentenyl units) (6062), EC 2.5.1.31
   farnesyl diphosphate + 8 isopentenyl diphosphate <=> 8 diphosphate + di-trans,poly-cis-Undecaprenyl diphosphate  (cytosol)
   Genes: HEXB
   KEGG R06447
   Note: Added from model iSM996, from metaDraft

Genes: IRF7, GUCA1A, IFNA10, HEXB